# Metabolic pathways - Microbacterium arborescens (part 2 of 6)
KEGG pathway mark01100
Organism: Microbacterium arborescens (Prokaryotes > Bacteria > Actinomycetota > Microbacterium)
Derived from the reference map by orthology, which does not show that the pathway is active here.

UDP-MurNAc biosynthesis, Fru-6P => UDP-MurNAc (module M00995, complete in this genome)
5) UDP-N-acetyl-alpha-D-glucosamine <=> UDP-N-acetyl-3-(1-carboxyvinyl)-D-glucosamine. Phosphoenolpyruvate + UDP-N-acetyl-alpha-D-glucosamine <=> UDP-N-acetyl-3-(1-carboxyvinyl)-D-glucosamine + Orthophosphate (R00660, EC 2.5.1.7). Catalysed by UDP-N-acetylglucosamine 1-carboxyvinyltransferase: murA (QUC20_07360).
6) UDP-N-acetyl-3-(1-carboxyvinyl)-D-glucosamine <=> UDP-N-acetylmuramate. UDP-N-acetylmuramate + NAD+ <=> UDP-N-acetyl-3-(1-carboxyvinyl)-D-glucosamine + NADH + H+ (R03191, EC 1.3.1.98). Catalysed by UDP-N-acetylmuramate dehydrogenase: QUC20_03985. Alternatively: UDP-N-acetylmuramate + NADP+ <=> UDP-N-acetyl-3-(1-carboxyvinyl)-D-glucosamine + NADPH + H+ (R03192, EC 1.3.1.98). Catalysed by UDP-N-acetylmuramate dehydrogenase: QUC20_03985.

Glyoxylate cycle (module M00012, complete in this genome)
1) Acetyl-CoA + Oxaloacetate <=> Citrate. Reaction R00351 (QUC20_08870), as in step 1 of module M00009.
2) Citrate <=> cis-Aconitate. Reaction R01325 (QUC20_06565), as in step 2 of module M00009.
3) cis-Aconitate <=> Isocitrate. Reaction R01900 (QUC20_06565), as in step 2 of module M00009.
4) Isocitrate <=> Glyoxylate. Isocitrate <=> Succinate + Glyoxylate (R00479, EC 4.1.3.1). Catalysed by isocitrate/methylisocitrate lyase: aceA (QUC20_04025).
5) Acetyl-CoA + Glyoxylate <=> (S)-Malate. (S)-Malate + CoA <=> Acetyl-CoA + H2O + Glyoxylate (R00472, EC 2.3.3.9). Catalysed by malate synthase: aceB (QUC20_04020).
6) (S)-Malate <=> Oxaloacetate. Reaction R00342 (QUC20_01260), as in step 10 of module M00009.

Pyrimidine deoxyribonucleotide biosynthesis, UDP => dTTP (module M00938, complete in this genome)
1) UDP <=> dUDP. Reaction R02018 (nrdE, nrdF), as in step 7 of module M00053.
2) dUDP <=> dUTP. Reaction R02331 (ndk), as in step 8 of module M00053.
3) dUTP <=> dUMP. dUTP + H2O <=> dUMP + Diphosphate (R02100, EC 3.6.1.23). Catalysed by dUTP diphosphatase: dut (QUC20_06550).
4) dUMP <=> dTMP. 5,10-Methylenetetrahydrofolate + dUMP + NADPH + H+ <=> Tetrahydrofolate + dTMP + NADP+ (R06613, EC 2.1.1.148). Catalysed by thymidylate synthase (FAD): thyX (QUC20_04920).
5) dTMP <=> dTDP. ATP + dTMP <=> ADP + dTDP (R02094, EC 2.7.4.9). Catalysed by dTMP kinase: tmk (QUC20_10910).
6) dTDP <=> dTTP. ATP + dTDP <=> ADP + dTTP (R02093, EC 2.7.4.6). Catalysed by nucleoside-diphosphate kinase: ndk.

Methylcitrate cycle (module M00982, complete in this genome)
1) Oxaloacetate + Propanoyl-CoA <=> 2-Methylcitrate. Reaction R00931. No gene is listed for this step.
2) 2-Methylcitrate <=> 2-Methyl-trans-aconitate. Reaction R11263. No gene is listed for this step.
3) 2-Methyl-trans-aconitate <=> (Z)-But-2-ene-1,2,3-tricarboxylate. Reaction R11264. No gene is listed for this step.
* Alternative to steps 2-3: 2-Methylcitrate <=> (Z)-But-2-ene-1,2,3-tricarboxylate. 2-Methylcitrate <=> (Z)-But-2-ene-1,2,3-tricarboxylate + H2O (R04424, EC 4.2.1.79). Catalysed by 2-methylcitrate dehydratase: QUC20_02115.
4) (Z)-But-2-ene-1,2,3-tricarboxylate <=> (2S,3R)-3-Hydroxybutane-1,2,3-tricarboxylate. Reaction R04425. No gene is listed for this step.
5) (2S,3R)-3-Hydroxybutane-1,2,3-tricarboxylate <=> Succinate. (2S,3R)-3-Hydroxybutane-1,2,3-tricarboxylate <=> Pyruvate + Succinate (R00409, EC 4.1.3.30). Catalysed by isocitrate/methylisocitrate lyase: aceA; methylisocitrate lyase: prpB (QUC20_02120).
6) Succinate <=> Fumarate. Reaction R02164 (sdhA, QUC20_12375, sdhC, QUC20_12365), as in step 8 of module M00009.
7) Fumarate <=> (S)-Malate. Reaction R01082 (QUC20_09150), as in step 9 of module M00009.
8) (S)-Malate <=> Oxaloacetate. Reaction R00342 (QUC20_01260), as in step 10 of module M00009. Alternatively: Reaction R00361 (QUC20_11000), as in step 10 of module M00009.

Ornithine biosynthesis, glutamate => ornithine (module M00028, complete in this genome)
1) L-Glutamate <=> N-Acetyl-L-glutamate. Acetyl-CoA + L-Glutamate <=> CoA + N-Acetyl-L-glutamate (R00259, EC 2.3.1.1). Catalysed by amino-acid N-acetyltransferase: QUC20_14705; glutamate N-acetyltransferase / amino-acid N-acetyltransferase: argJ (QUC20_05165).
2) N-Acetyl-L-glutamate <=> N-Acetyl-L-glutamate 5-phosphate. ATP + N-Acetyl-L-glutamate <=> ADP + N-Acetyl-L-glutamate 5-phosphate (R02649, EC 2.7.2.8). Catalysed by acetylglutamate kinase: argB (QUC20_05170).
3) N-Acetyl-L-glutamate 5-phosphate <=> N-Acetyl-L-glutamate 5-semialdehyde. N-Acetyl-L-glutamate 5-semialdehyde + Orthophosphate + NADP+ <=> N-Acetyl-L-glutamate 5-phosphate + NADPH + H+ (R03443, EC 1.2.1.38). Catalysed by N-acetyl-gamma-glutamyl-phosphate reductase: argC (QUC20_05160).
4) N-Acetyl-L-glutamate 5-semialdehyde <=> N-Acetylornithine. N-Acetylornithine + 2-Oxoglutarate <=> N-Acetyl-L-glutamate 5-semialdehyde + L-Glutamate (R02283, EC 2.6.1.11). Catalysed by acetylornithine/N-succinyldiaminopimelate aminotransferase: QUC20_05175.
5) N-Acetylornithine <=> L-Ornithine. N-Acetylornithine + L-Glutamate <=> L-Ornithine + N-Acetyl-L-glutamate (R02282, EC 2.3.1.35). Catalysed by glutamate N-acetyltransferase / amino-acid N-acetyltransferase: argJ.

Guanine ribonucleotide biosynthesis, IMP => GDP,GTP (module M00050, complete in this genome)
1) IMP <=> Xanthosine 5'-phosphate. IMP + NAD+ + H2O <=> Xanthosine 5'-phosphate + NADH + H+ (R01130, EC 1.1.1.205). Catalysed by IMP dehydrogenase: QUC20_13110, guaB (QUC20_13130).
2) Xanthosine 5'-phosphate <=> GMP. ATP + Xanthosine 5'-phosphate + Ammonia <=> AMP + Diphosphate + GMP (R01230, EC 6.3.5.2). Catalysed by GMP synthase (glutamine-hydrolysing): QUC20_05695, guaA (QUC20_13095), QUC20_14305. Alternatively: ATP + Xanthosine 5'-phosphate + L-Glutamine + H2O <=> AMP + Diphosphate + GMP + L-Glutamate (R01231, EC 6.3.5.2). Catalysed by GMP synthase (glutamine-hydrolysing): QUC20_05695, guaA, QUC20_14305.
3) GMP <=> GDP. ATP + GMP <=> ADP + GDP (R00332, EC 2.7.4.8). Catalysed by guanylate kinase: gmk (QUC20_08650).
4) GDP <=> GTP. ATP + GDP <=> ADP + GTP (R00330, EC 2.7.4.6). Catalysed by nucleoside-diphosphate kinase: ndk.

Pyrimidine ribonucleotide biosynthesis, UMP => UDP/UTP,CDP/CTP (module M00052, complete in this genome)
1) UMP <=> UDP. ATP + UMP <=> ADP + UDP (R00158, EC 2.7.4.22). Catalysed by uridylate kinase: pyrH (QUC20_07690).
2) UDP <=> UTP. ATP + UDP <=> ADP + UTP (R00156, EC 2.7.4.6). Catalysed by nucleoside-diphosphate kinase: ndk.
3) UTP <=> CTP. ATP + UTP + Ammonia <=> ADP + Orthophosphate + CTP (R00571, EC 6.3.4.2). Catalysed by CTP synthase: QUC20_13040. Alternatively: ATP + UTP + L-Glutamine + H2O <=> ADP + Orthophosphate + CTP + L-Glutamate (R00573, EC 6.3.4.2). Catalysed by CTP synthase: QUC20_13040.
4) CTP <=> CDP. ATP + CDP <=> ADP + CTP (R00570, EC 2.7.4.6). Catalysed by nucleoside-diphosphate kinase: ndk.

NAD biosynthesis, aspartate => quinolinate => NAD (module M00115, complete in this genome)
1) L-Aspartate <=> Iminoaspartate. L-Aspartate + Oxygen <=> Iminoaspartate + Hydrogen peroxide (R00481, EC 1.4.3.16). Catalysed by L-aspartate oxidase: nadB (QUC20_09005).
2) Iminoaspartate <=> Quinolinate. Quinolinate + 2 H2O + Orthophosphate <=> Iminoaspartate + Glycerone phosphate (R04292, EC 2.5.1.72). Catalysed by quinolinate synthase: nadA (QUC20_09000).
3) Quinolinate <=> Nicotinate D-ribonucleotide. Nicotinate D-ribonucleotide + Diphosphate + CO2 <=> Quinolinate + 5-Phospho-alpha-D-ribose 1-diphosphate (R03348, EC 2.4.2.19). Catalysed by nicotinate-nucleotide pyrophosphorylase (carboxylating): nadC (QUC20_09010).
4) Nicotinate D-ribonucleotide <=> Deamino-NAD+. ATP + Nicotinate D-ribonucleotide <=> Diphosphate + Deamino-NAD+ (R03005, EC 2.7.7.18). Catalysed by nicotinate-nucleotide adenylyltransferase: nadD (QUC20_08155).
5) Deamino-NAD+ <=> NAD+. ATP + Deamino-NAD+ + L-Glutamine + H2O <=> AMP + Diphosphate + NAD+ + L-Glutamate (R00257, EC 6.3.5.1). Catalysed by NAD+ synthase (glutamine-hydrolysing): QUC20_03590.

Coenzyme A biosynthesis, pantothenate => CoA (module M00120, complete in this genome)
1) Pantothenate <=> D-4'-Phosphopantothenate. ATP + Pantothenate <=> ADP + D-4'-Phosphopantothenate (R03018, EC 2.7.1.33). Catalysed by type I pantothenate kinase: coaA (QUC20_13225).
2) D-4'-Phosphopantothenate <=> (R)-4'-Phosphopantothenoyl-L-cysteine. CTP + D-4'-Phosphopantothenate + L-Cysteine <=> CMP + Diphosphate + (R)-4'-Phosphopantothenoyl-L-cysteine (R04231, EC 6.3.2.5). Catalysed by phosphopantothenoylcysteine decarboxylase / phosphopantothenate---cysteine ligase: coaBC (QUC20_11015).
3) (R)-4'-Phosphopantothenoyl-L-cysteine <=> Pantetheine 4'-phosphate. (R)-4'-Phosphopantothenoyl-L-cysteine <=> Pantetheine 4'-phosphate + CO2 (R03269, EC 4.1.1.36). Catalysed by phosphopantothenoylcysteine decarboxylase / phosphopantothenate---cysteine ligase: coaBC.
4) Pantetheine 4'-phosphate <=> Dephospho-CoA. ATP + Pantetheine 4'-phosphate <=> Diphosphate + Dephospho-CoA (R03035, EC 2.7.7.3). Catalysed by pantetheine-phosphate adenylyltransferase: coaD (QUC20_07405).
5) Dephospho-CoA <=> CoA. ATP + Dephospho-CoA <=> ADP + CoA (R00130, EC 2.7.1.24). Catalysed by dephospho-CoA kinase: coaE (QUC20_06040).

Galactofuranan biosynthesis, decaprenyl phosphate + UDP-GlcNAc (+ dTDP-Rha/UDP-Galf) => GL-5 (module M00888, complete in this genome)
1) Decaprenol phosphate + UDP-N-acetyl-D-glucosamine <=> GlcNAc-pyrophosphoryldecaprenol. UDP-N-acetyl-D-glucosamine + Decaprenol phosphate <=> UMP + GlcNAc-pyrophosphoryldecaprenol (R12075, EC 2.7.8.35). Catalysed by UDP-GlcNAc:undecaprenyl-phosphate/decaprenyl-phosphate GlcNAc-1-phosphate transferase: QUC20_11350.
2) GlcNAc-pyrophosphoryldecaprenol + dTDP-L-rhamnose <=> Rhamnosyl-N-acetyl-glucosaminyl-decaprenyl diphosphate. dTDP-L-rhamnose + GlcNAc-pyrophosphoryldecaprenol <=> dTDP + Rhamnosyl-N-acetyl-glucosaminyl-decaprenyl diphosphate (R12077, EC 2.4.1.289). Catalysed by N-acetylglucosaminyl-diphospho-decaprenol L-rhamnosyltransferase: QUC20_13580.
3) Rhamnosyl-N-acetyl-glucosaminyl-decaprenyl diphosphate + UDP-alpha-D-galactofuranose <=> Glycolipid 3. UDP-alpha-D-galactofuranose + Rhamnosyl-N-acetyl-glucosaminyl-decaprenyl diphosphate <=> UDP + Glycolipid 3 (R12078, EC 2.4.1.287). Catalysed by rhamnopyranosyl-N-acetylglucosaminyl-diphospho-decaprenol beta-1,3/1,4-galactofuranosyltransferase: QUC20_12010.
4) Glycolipid 3 <=> Glycolipid 4. UDP-alpha-D-galactofuranose + Glycolipid 3 <=> UDP + Glycolipid 4 (R12079, EC 2.4.1.287). Catalysed by rhamnopyranosyl-N-acetylglucosaminyl-diphospho-decaprenol beta-1,3/1,4-galactofuranosyltransferase: QUC20_12010.
5) Glycolipid 4 <=> Glycolipid 5. UDP-alpha-D-galactofuranose + Glycolipid 4 <=> UDP + Glycolipid 5 (R12080, EC 2.4.1.288). Catalysed by galactofuranosylgalactofuranosylrhamnosyl-N-acetylglucosaminyl-diphospho-decaprenol beta-1,5/1,6-galactofuranosyltransferase: QUC20_12015.

GDP-D-Rha4N biosynthesis, Fru-6P => GDP-D-Rha4N (module M01006, complete in this genome)
1) D-Fructose 6-phosphate <=> D-Mannose 6-phosphate. D-Mannose 6-phosphate <=> D-Fructose 6-phosphate (R00772, EC 5.3.1.8). Catalysed by mannose-6-phosphate isomerase: manA (QUC20_11990).
2) D-Mannose 6-phosphate <=> D-Mannose 1-phosphate (R01818, EC 5.4.2.8). Catalysed by phosphomannomutase: QUC20_12265.
3) D-Mannose 1-phosphate <=> GDP-mannose. GTP + D-Mannose 1-phosphate <=> Diphosphate + GDP-mannose (R00885, EC 2.7.7.13). Catalysed by mannose-1-phosphate guanylyltransferase: QUC20_12355.
4) GDP-mannose <=> GDP-4-dehydro-6-deoxy-D-mannose. GDP-mannose <=> GDP-4-dehydro-6-deoxy-D-mannose + H2O (R00888, EC 4.2.1.47). Catalysed by GDPmannose 4,6-dehydratase: gmd (QUC20_13290).
5) GDP-4-dehydro-6-deoxy-D-mannose <=> GDP-4-amino-4,6-dideoxy-alpha-D-mannose. GDP-4-amino-4,6-dideoxy-alpha-D-mannose + 2-Oxoglutarate <=> GDP-4-dehydro-6-deoxy-D-mannose + L-Glutamate (R10460, EC 2.6.1.102). Catalysed by perosamine synthetase: QUC20_01015.

GABA (gamma-Aminobutyrate) shunt (module M00027, complete in this genome)
1) L-Glutamate <=> 4-Aminobutanoate. L-Glutamate <=> 4-Aminobutanoate + CO2 (R00261, EC 4.1.1.15). Catalysed by glutamate decarboxylase: QUC20_08215.
2) 4-Aminobutanoate <=> Succinate semialdehyde. 4-Aminobutanoate + 2-Oxoglutarate <=> Succinate semialdehyde + L-Glutamate (R01648, EC 2.6.1.19). Catalysed by 4-aminobutyrate aminotransferase / (S)-3-amino-2-methylpropionate transaminase / 5-aminovalerate transaminase: gabT (QUC20_04075).
3) Succinate semialdehyde <=> Succinate. Succinate semialdehyde + NAD+ + H2O <=> Succinate + NADH + H+ (R00713, EC 1.2.1.16). Catalysed by succinate-semialdehyde dehydrogenase / glutarate-semialdehyde dehydrogenase: QUC20_04100, QUC20_04105. Alternatively: Succinate semialdehyde + NADP+ + H2O <=> Succinate + NADPH + H+ (R00714, EC 1.2.1.16, 1.2.1.79). Catalysed by succinate-semialdehyde dehydrogenase / glutarate-semialdehyde dehydrogenase: QUC20_04100, QUC20_04105.

Adenine ribonucleotide biosynthesis, IMP => ADP,ATP (module M00049, complete in this genome)
1) IMP <=> N6-(1,2-Dicarboxyethyl)-AMP. GTP + IMP + L-Aspartate <=> GDP + Orthophosphate + N6-(1,2-Dicarboxyethyl)-AMP (R01135, EC 6.3.4.4). Catalysed by adenylosuccinate synthase: QUC20_00550.
2) N6-(1,2-Dicarboxyethyl)-AMP <=> AMP. N6-(1,2-Dicarboxyethyl)-AMP <=> Fumarate + AMP (R01083, EC 4.3.2.2). Catalysed by adenylosuccinate lyase: purB.
3) AMP <=> ADP. ATP + AMP <=> 2 ADP (R00127, EC 2.7.4.3). Catalysed by adenylate kinase: QUC20_13945.
4) ADP <=> ATP. ATP + NDP <=> ADP + Nucleoside triphosphate (R00331, EC 2.7.4.6). Catalysed by nucleoside-diphosphate kinase: ndk.

UDP-Glc biosynthesis, Glc => UDP-Glc (module M00549, complete in this genome)
1) alpha-D-Glucose <=> alpha-D-Glucose 6-phosphate. Reaction R01786 (QUC20_05760), as in step 1 of module M00001. Alternatively: Reaction R02189 (QUC20_06415), as in step 1 of module M00001.
2) alpha-D-Glucose 6-phosphate <=> D-Glucose 1-phosphate. D-Glucose 1-phosphate <=> alpha-D-Glucose 6-phosphate (R00959, EC 5.4.2.2). Catalysed by phosphoglucomutase: pgm (QUC20_02900).
3) D-Glucose 1-phosphate <=> UDP-glucose. UTP + D-Glucose 1-phosphate <=> Diphosphate + UDP-glucose (R00289, EC 2.7.7.9). Catalysed by UTP--glucose-1-phosphate uridylyltransferase: galU (QUC20_09905).

Glycine cleavage system (module M00621, complete in this genome)
1) Glycine + Lipoylprotein <=> [Protein]-S8-aminomethyldihydrolipoyllysine + CO2 (R03425, EC 1.4.4.2). Catalysed by glycine cleavage system P protein (glycine dehydrogenase): gcvP (QUC20_08975).
2) [Protein]-S8-aminomethyldihydrolipoyllysine + Tetrahydrofolate <=> Dihydrolipoylprotein + 5,10-Methylenetetrahydrofolate + Ammonia (R04125, EC 2.1.2.10). Catalysed by glycine cleavage system T protein (aminomethyltransferase): gcvT (QUC20_08985).
3) Dihydrolipoylprotein <=> Lipoylprotein. Dihydrolipoylprotein + NAD+ <=> Lipoylprotein + NADH + H+ (R03815, EC 1.8.1.4). Catalysed by dihydrolipoyl dehydrogenase: lpdA.
4) From the substrate of step 2: Glycine + Tetrahydrofolate <=> Ammonia + 5,10-Methylenetetrahydrofolate. Glycine + Tetrahydrofolate + NAD+ <=> 5,10-Methylenetetrahydrofolate + Ammonia + CO2 + NADH + H+ (R01221, EC 1.4.1.27). Catalysed by glycine cleavage system P protein (glycine dehydrogenase): gcvP; dihydrolipoyl dehydrogenase: lpdA; glycine cleavage system T protein (aminomethyltransferase): gcvT; glycine cleavage system H protein: gcvH (QUC20_08980).

Galactose degradation, Leloir pathway, galactose => alpha-D-glucose-1P (module M00632, complete in this genome)
1) D-Galactose <=> alpha-D-Galactose (R10619, EC 5.1.3.3). Catalysed by aldose 1-epimerase: QUC20_03275.
2) alpha-D-Galactose <=> alpha-D-Galactose 1-phosphate. ATP + alpha-D-Galactose <=> ADP + alpha-D-Galactose 1-phosphate (R01092, EC 2.7.1.6). Catalysed by galactokinase: galK (QUC20_02525).
3) alpha-D-Galactose 1-phosphate + UDP-glucose <=> UDP-alpha-D-galactose + D-Glucose 1-phosphate. UDP-glucose + alpha-D-Galactose 1-phosphate <=> D-Glucose 1-phosphate + UDP-alpha-D-galactose (R00955, EC 2.7.7.12). Catalysed by UDPglucose--hexose-1-phosphate uridylyltransferase: galT (QUC20_02530).
4) UDP-alpha-D-galactose <=> UDP-glucose. UDP-glucose <=> UDP-alpha-D-galactose (R00291, EC 5.1.3.2). Catalysed by UDP-glucose 4-epimerase: galE (QUC20_02540).

Leucine biosynthesis, 2-oxoisovalerate => 2-oxoisocaproate (module M00432, complete in this genome)
1) 3-Methyl-2-oxobutanoic acid + Acetyl-CoA <=> alpha-Isopropylmalate. alpha-Isopropylmalate + CoA <=> Acetyl-CoA + 3-Methyl-2-oxobutanoic acid + H2O (R01213, EC 2.3.3.13). Catalysed by 2-isopropylmalate synthase: leuA (QUC20_08325).
2) alpha-Isopropylmalate => (2R,3S)-3-Isopropylmalate. alpha-Isopropylmalate <=> 2-Isopropylmaleate + H2O (R03968, EC 4.2.1.33). Catalysed by 3-isopropylmalate/(R)-2-methylmalate dehydratase large subunit: leuC (QUC20_07350); 3-isopropylmalate/(R)-2-methylmalate dehydratase small subunit: leuD (QUC20_07355). Then: (2R,3S)-3-Isopropylmalate <=> 2-Isopropylmaleate + H2O (R04001, EC 4.2.1.33). Catalysed by 3-isopropylmalate/(R)-2-methylmalate dehydratase large subunit: leuC; 3-isopropylmalate/(R)-2-methylmalate dehydratase small subunit: leuD.
3) (2R,3S)-3-Isopropylmalate <=> 4-Methyl-2-oxopentanoate. (2R,3S)-3-Isopropylmalate + NAD+ <=> (2S)-2-Isopropyl-3-oxosuccinate + NADH + H+ (R04426, EC 1.1.1.85). Catalysed by 3-isopropylmalate dehydrogenase: QUC20_07220. Then: 4-Methyl-2-oxopentanoate + CO2 <=> (2S)-2-Isopropyl-3-oxosuccinate (R01652). Non-enzymatic.

dTDP-L-Rha biosynthesis, Glc-1P => dTDP-L-Rha (module M00793, complete in this genome)
1) D-Glucose 1-phosphate <=> dTDP-glucose. dTTP + D-Glucose 1-phosphate <=> Diphosphate + dTDP-glucose (R02328, EC 2.7.7.24). Catalysed by glucose-1-phosphate thymidylyltransferase: rfbA (QUC20_12150).
2) dTDP-glucose <=> dTDP-4-oxo-6-deoxy-D-glucose. dTDP-glucose <=> dTDP-4-oxo-6-deoxy-D-glucose + H2O (R06513, EC 4.2.1.46). Catalysed by dTDP-glucose 4,6-dehydratase: rfbB (QUC20_12155).
3) dTDP-4-oxo-6-deoxy-D-glucose <=> dTDP-4-dehydro-beta-L-rhamnose (R06514, EC 5.1.3.13). Catalysed by dTDP-4-dehydrorhamnose 3,5-epimerase/reductase: QUC20_12160.
4) dTDP-4-dehydro-beta-L-rhamnose <=> dTDP-L-rhamnose. dTDP-L-rhamnose + NADP+ <=> dTDP-4-dehydro-beta-L-rhamnose + NADPH + H+ (R02777, EC 1.1.1.133). Catalysed by dTDP-4-dehydrorhamnose 3,5-epimerase/reductase: QUC20_12160.

Glycogen biosynthesis, glucose-1P => glycogen/starch (module M00854, complete in this genome)
1) D-Glucose 1-phosphate <=> UDP-glucose. Reaction R00289 (galU), as in step 3 of module M00549.
2) UDP-glucose <=> Amylose. UDP-glucose + Amylose <=> UDP + Amylose (R00292, EC 2.4.1.11). Catalysed by glycogen synthase: QUC20_03035.
3) From the substrate of step 1: D-Glucose 1-phosphate <=> ADP-glucose. ATP + D-Glucose 1-phosphate <=> Diphosphate + ADP-glucose (R00948, EC 2.7.7.27). Catalysed by glucose-1-phosphate adenylyltransferase: glgC (QUC20_06250).
4) ADP-glucose <=> Amylose. Reaction R02421. No gene is listed for this step.
5) Amylose <=> Starch (R02110, EC 2.4.1.18). Catalysed by 1,4-alpha-glucan branching enzyme: glgB (QUC20_07740).

Lipoic acid biosynthesis, plants and bacteria, octanoyl-ACP => dihydrolipoyl-E2/H (module M00881, complete in this genome)
1) Octanoyl-[acp] <=> [Lipoyl-carrier protein E2]-N6-octanoyl-L-lysine. Octanoyl-[acp] + Lipoyl-carrier protein E2 <=> [Lipoyl-carrier protein E2]-N6-octanoyl-L-lysine + Acyl-carrier protein (R12427, EC 2.3.1.181). Catalysed by lipoyl(octanoyl) transferase: lipB (QUC20_07485).
2) [Lipoyl-carrier protein E2]-N6-octanoyl-L-lysine <=> Enzyme N6-(dihydrolipoyl)lysine. [Lipoyl-carrier protein E2]-N6-octanoyl-L-lysine + [Fe-S] cluster scaffold protein carrying a [4Fe-4S]2+ cluster + 2 S-Adenosyl-L-methionine + 2 Reduced [2Fe-2S] ferredoxin + 8 H+ <=> Enzyme N6-(dihydrolipoyl)lysine + [Fe-S] cluster scaffold protein + 2 Hydrogen sulfide + 4 Fe2+ + 2 L-Methionine + 2 5'-Deoxyadenosine + 2 Oxidized [2Fe-2S] ferredoxin (R12423, EC 2.8.1.8). Catalysed by lipoyl synthase: lipA (QUC20_07480).
3) From the substrate of step 1: Octanoyl-[acp] <=> [Glycine cleavage system H]-N6-octanoyl-L-lysine. Octanoyl-[acp] + Glycine cleavage system H <=> [Glycine cleavage system H]-N6-octanoyl-L-lysine + Acyl-carrier protein (R12428, EC 2.3.1.181). Catalysed by lipoyl(octanoyl) transferase: lipB.
4) [Glycine cleavage system H]-N6-octanoyl-L-lysine <=> Dihydrolipoylprotein. [Glycine cleavage system H]-N6-octanoyl-L-lysine + [Fe-S] cluster scaffold protein carrying a [4Fe-4S]2+ cluster + 2 S-Adenosyl-L-methionine + 2 Reduced [2Fe-2S] ferredoxin + 8 H+ <=> Dihydrolipoylprotein + [Fe-S] cluster scaffold protein + 2 Hydrogen sulfide + 4 Fe2+ + 2 L-Methionine + 2 5'-Deoxyadenosine + 2 Oxidized [2Fe-2S] ferredoxin (R12424, EC 2.8.1.8). Catalysed by lipoyl synthase: lipA.

Thiamine salvage pathway, HMP/HET => TMP (module M00899, complete in this genome)
1) 5-(2-Hydroxyethyl)-4-methylthiazole <=> 4-Methyl-5-(2-phosphooxyethyl)thiazole. ATP + 5-(2-Hydroxyethyl)-4-methylthiazole <=> ADP + 4-Methyl-5-(2-phosphooxyethyl)thiazole (R04448, EC 2.7.1.50). Catalysed by hydroxyethylthiazole kinase: thiM (QUC20_02165).
2) New starting compound: 4-Amino-5-hydroxymethyl-2-methylpyrimidine <=> 4-Amino-2-methyl-5-(phosphooxymethyl)pyrimidine. ATP + 4-Amino-5-hydroxymethyl-2-methylpyrimidine <=> ADP + 4-Amino-2-methyl-5-(phosphooxymethyl)pyrimidine (R03471, EC 2.7.1.49). Catalysed by hydroxymethylpyrimidine kinase / phosphomethylpyrimidine kinase / thiamine-phosphate diphosphorylase: thiD (QUC20_02175).
3) 4-Amino-2-methyl-5-(phosphooxymethyl)pyrimidine <=> 4-Amino-5-hydroxymethyl-2-methylpyrimidine diphosphate. ATP + 4-Amino-2-methyl-5-(phosphooxymethyl)pyrimidine <=> ADP + 4-Amino-5-hydroxymethyl-2-methylpyrimidine diphosphate (R04509, EC 2.7.4.7). Catalysed by hydroxymethylpyrimidine kinase / phosphomethylpyrimidine kinase / thiamine-phosphate diphosphorylase: thiD.
4) 4-Amino-5-hydroxymethyl-2-methylpyrimidine diphosphate + 4-Methyl-5-(2-phosphooxyethyl)thiazole <=> Thiamin monophosphate. 4-Amino-5-hydroxymethyl-2-methylpyrimidine diphosphate + 4-Methyl-5-(2-phosphooxyethyl)thiazole <=> Diphosphate + Thiamin monophosphate (R03223, EC 2.5.1.3). Catalysed by thiamine-phosphate pyrophosphorylase: thiE (QUC20_02170); hydroxymethylpyrimidine kinase / phosphomethylpyrimidine kinase / thiamine-phosphate diphosphorylase: thiD.

Serine biosynthesis, glycerate-3P => serine (module M00020, complete in this genome)
1) 3-Phospho-D-glycerate <=> 3-Phosphonooxypyruvate. 3-Phospho-D-glycerate + NAD+ <=> 3-Phosphonooxypyruvate + NADH + H+ (R01513, EC 1.1.1.95). Catalysed by D-3-phosphoglycerate dehydrogenase / 2-oxoglutarate reductase: serA (QUC20_07205).
2) 3-Phosphonooxypyruvate <=> O-Phospho-L-serine. O-Phospho-L-serine + 2-Oxoglutarate <=> 3-Phosphonooxypyruvate + L-Glutamate (R04173, EC 2.6.1.52). Catalysed by phosphoserine aminotransferase: serC (QUC20_10305).
3) O-Phospho-L-serine <=> L-Serine. O-Phospho-L-serine + H2O <=> L-Serine + Orthophosphate (R00582, EC 3.1.3.3). Catalysed by phosphoserine phosphatase: serB (QUC20_06245).

C10-C20 isoprenoid biosynthesis, bacteria (module M00364, complete in this genome)
1) Dimethylallyl diphosphate + Isopentenyl diphosphate <=> Geranyl diphosphate. Dimethylallyl diphosphate + Isopentenyl diphosphate <=> Diphosphate + Geranyl diphosphate (R01658, EC 2.5.1.1). Catalysed by geranylgeranyl diphosphate synthase, type I: QUC20_05795; geranylgeranyl diphosphate synthase, type II: QUC20_06880.
2) Geranyl diphosphate + Isopentenyl diphosphate <=> trans,trans-Farnesyl diphosphate. Geranyl diphosphate + Isopentenyl diphosphate <=> Diphosphate + trans,trans-Farnesyl diphosphate (R02003, EC 2.5.1.10). Catalysed by geranylgeranyl diphosphate synthase, type I: QUC20_05795; geranylgeranyl diphosphate synthase, type II: QUC20_06880.
3) trans,trans-Farnesyl diphosphate + Isopentenyl diphosphate <=> Geranylgeranyl diphosphate. trans,trans-Farnesyl diphosphate + Isopentenyl diphosphate <=> Diphosphate + Geranylgeranyl diphosphate (R02061, EC 2.5.1.29). Catalysed by geranylgeranyl diphosphate synthase, type I: QUC20_05795; geranylgeranyl diphosphate synthase, type II: QUC20_06880.

Proline biosynthesis, glutamate => proline (module M00015, complete in this genome)
1) L-Glutamate <=> L-Glutamyl 5-phosphate. ATP + L-Glutamate <=> ADP + L-Glutamyl 5-phosphate (R00239, EC 2.7.2.11). Catalysed by glutamate 5-kinase: proB (QUC20_08140).
2) L-Glutamyl 5-phosphate <=> L-Glutamate 5-semialdehyde. L-Glutamate 5-semialdehyde + Orthophosphate + NADP+ <=> L-Glutamyl 5-phosphate + NADPH + H+ (R03313, EC 1.2.1.41). Catalysed by glutamate-5-semialdehyde dehydrogenase: QUC20_08145.
3) L-Glutamate 5-semialdehyde <=> (S)-1-Pyrroline-5-carboxylate. L-Glutamate 5-semialdehyde <=> (S)-1-Pyrroline-5-carboxylate + H2O (R03314). Non-enzymatic.
4) (S)-1-Pyrroline-5-carboxylate <=> L-Proline. L-Proline + NADP+ <=> (S)-1-Pyrroline-5-carboxylate + NADPH + H+ (R01251, EC 1.5.1.2). Catalysed by pyrroline-5-carboxylate reductase: proC (QUC20_03615).

Arginine biosynthesis, ornithine => arginine (module M00844, complete in this genome)
1) Carbamoyl phosphate + L-Ornithine <=> L-Citrulline. Carbamoyl phosphate + L-Ornithine <=> Orthophosphate + L-Citrulline (R01398, EC 2.1.3.3). Catalysed by ornithine carbamoyltransferase: argF (QUC20_05180).
2) L-Citrulline + L-Aspartate <=> N-(L-Arginino)succinate. ATP + L-Citrulline + L-Aspartate <=> AMP + Diphosphate + N-(L-Arginino)succinate (R01954, EC 6.3.4.5). Catalysed by argininosuccinate synthase: argG (QUC20_00370).
3) N-(L-Arginino)succinate <=> L-Arginine + Fumarate. N-(L-Arginino)succinate <=> Fumarate + L-Arginine (R01086, EC 4.3.2.1). Catalysed by argininosuccinate lyase: argH (QUC20_05190).

Cysteine biosynthesis, serine => cysteine (module M00021, complete in this genome)
1) L-Serine <=> O-Acetyl-L-serine. L-Serine + Acetyl-CoA <=> O-Acetyl-L-serine + CoA (R00586, EC 2.3.1.30). Catalysed by serine O-acetyltransferase: cysE (QUC20_11370).
2) O-Acetyl-L-serine + Hydrogen sulfide <=> L-Cysteine. O-Acetyl-L-serine + Hydrogen sulfide <=> L-Cysteine + Acetate (R00897, EC 2.5.1.47). Catalysed by cysteine synthase: cysK (QUC20_11365).

Phosphate acetyltransferase-acetate kinase pathway, acetyl-CoA => acetate (module M00579, complete in this genome)
1) Acetyl-CoA <=> Acetyl phosphate. Acetyl-CoA + Orthophosphate <=> CoA + Acetyl phosphate (R00230, EC 2.3.1.8). Catalysed by phosphate acetyltransferase: pta (QUC20_04700).
2) Acetyl phosphate <=> Acetate. ATP + Acetate <=> ADP + Acetyl phosphate (R00315, EC 2.7.2.1). Catalysed by acetate kinase: QUC20_04705.

Glycogen degradation, glycogen => glucose-6P (module M00855, complete in this genome)
1) Starch <=> D-Glucose 1-phosphate. Starch + Orthophosphate <=> Amylose + D-Glucose 1-phosphate (R02111, EC 2.4.1.1). Catalysed by glycogen phosphorylase: QUC20_10485; 4-alpha-glucanotransferase: malQ (QUC20_15850); glycogen debranching enzyme: glgX (QUC20_07750).
2) D-Glucose 1-phosphate <=> D-Glucose 6-phosphate (R08639, EC 5.4.2.2). Catalysed by phosphoglucomutase: pgm.

Proline degradation, proline => glutamate (module M00970, complete in this genome)
1) L-Proline <=> (S)-1-Pyrroline-5-carboxylate. L-Proline + Quinone <=> (S)-1-Pyrroline-5-carboxylate + Hydroquinone (R01253, EC 1.5.5.2). Catalysed by RHH-type transcriptional regulator, proline utilization regulon repressor / proline dehydrogenase / delta 1-pyrroline-5-carboxylate dehydrogenase: QUC20_02210.
2) (S)-1-Pyrroline-5-carboxylate <=> L-Glutamate 5-semialdehyde. L-Glutamate 5-semialdehyde <=> (S)-1-Pyrroline-5-carboxylate + H2O (R03314). Non-enzymatic.
3) L-Glutamate 5-semialdehyde <=> L-Glutamate. L-Glutamate 5-semialdehyde + NADP+ + H2O <=> L-Glutamate + NADPH + H+ (R13148, EC 1.2.1.88). Catalysed by RHH-type transcriptional regulator, proline utilization regulon repressor / proline dehydrogenase / delta 1-pyrroline-5-carboxylate dehydrogenase: QUC20_02210.

beta-Oxidation (module M00087, partly present)
1) Palmitoyl-CoA <=> trans-Hexadec-2-enoyl-CoA. Palmitoyl-CoA + FAD <=> trans-Hexadec-2-enoyl-CoA + FADH2 (R01279, EC 1.3.3.6). Catalysed by acyl-CoA oxidase: QUC20_01190.
2) trans-Hexadec-2-enoyl-CoA <=> (S)-3-Hydroxyhexadecanoyl-CoA. (S)-3-Hydroxyhexadecanoyl-CoA <=> trans-Hexadec-2-enoyl-CoA + H2O (R04738, EC 4.2.1.17). Catalysed by enoyl-CoA hydratase: QUC20_02135.
3) (S)-3-Hydroxyhexadecanoyl-CoA <=> 3-Oxopalmitoyl-CoA. Reaction R04737. No gene is listed for this step.
4) 3-Oxopalmitoyl-CoA <=> Tetradecanoyl-CoA + Acetyl-CoA. Tetradecanoyl-CoA + Acetyl-CoA <=> CoA + 3-Oxopalmitoyl-CoA (R03991, EC 2.3.1.16). Catalysed by acetyl-CoA acyltransferase: QUC20_06595.
5) Tetradecanoyl-CoA <=> trans-Tetradec-2-enoyl-CoA. Tetradecanoyl-CoA + FAD <=> trans-Tetradec-2-enoyl-CoA + FADH2 (R03990, EC 1.3.3.6). Catalysed by acyl-CoA oxidase: QUC20_01190.
6) trans-Tetradec-2-enoyl-CoA <=> (S)-3-Hydroxytetradecanoyl-CoA. (S)-3-Hydroxytetradecanoyl-CoA <=> trans-Tetradec-2-enoyl-CoA + H2O (R04740, EC 4.2.1.17). Catalysed by enoyl-CoA hydratase: QUC20_02135.
7) (S)-3-Hydroxytetradecanoyl-CoA <=> 3-Oxotetradecanoyl-CoA. Reaction R04739. No gene is listed for this step.
8) 3-Oxotetradecanoyl-CoA <=> Lauroyl-CoA + Acetyl-CoA. Lauroyl-CoA + Acetyl-CoA <=> CoA + 3-Oxotetradecanoyl-CoA (R03858, EC 2.3.1.16). Catalysed by acetyl-CoA acyltransferase: QUC20_06595.
9) Lauroyl-CoA <=> 2-trans-Dodecenoyl-CoA. Lauroyl-CoA + FAD <=> 2-trans-Dodecenoyl-CoA + FADH2 (R03857, EC 1.3.3.6). Catalysed by acyl-CoA oxidase: QUC20_01190.
10) 2-trans-Dodecenoyl-CoA <=> (S)-3-Hydroxydodecanoyl-CoA. (S)-3-Hydroxydodecanoyl-CoA <=> 2-trans-Dodecenoyl-CoA + H2O (R04170, EC 4.2.1.17). Catalysed by enoyl-CoA hydratase: QUC20_02135.
11) (S)-3-Hydroxydodecanoyl-CoA <=> 3-Oxododecanoyl-CoA. Reaction R04741. No gene is listed for this step.
12) 3-Oxododecanoyl-CoA <=> Decanoyl-CoA + Acetyl-CoA. Decanoyl-CoA + Acetyl-CoA <=> CoA + 3-Oxododecanoyl-CoA (R04742, EC 2.3.1.16). Catalysed by acetyl-CoA acyltransferase: QUC20_06595.
13) Decanoyl-CoA <=> trans-Dec-2-enoyl-CoA. Decanoyl-CoA + FAD <=> trans-Dec-2-enoyl-CoA + FADH2 (R04754, EC 1.3.3.6). Catalysed by acyl-CoA oxidase: QUC20_01190.
14) trans-Dec-2-enoyl-CoA <=> (S)-Hydroxydecanoyl-CoA. (S)-Hydroxydecanoyl-CoA <=> trans-Dec-2-enoyl-CoA + H2O (R04744, EC 4.2.1.17). Catalysed by enoyl-CoA hydratase: QUC20_02135.
15) (S)-Hydroxydecanoyl-CoA <=> 3-Oxodecanoyl-CoA. Reaction R04743. No gene is listed for this step.
16) 3-Oxodecanoyl-CoA <=> Octanoyl-CoA + Acetyl-CoA. Octanoyl-CoA + Acetyl-CoA <=> CoA + 3-Oxodecanoyl-CoA (R03778, EC 2.3.1.16). Catalysed by acetyl-CoA acyltransferase: QUC20_06595.
17) Octanoyl-CoA <=> trans-Oct-2-enoyl-CoA. Octanoyl-CoA + FAD <=> trans-Oct-2-enoyl-CoA + FADH2 (R03777, EC 1.3.3.6). Catalysed by acyl-CoA oxidase: QUC20_01190.
18) trans-Oct-2-enoyl-CoA <=> (S)-3-Hydroxyoctanoyl-CoA. (S)-3-Hydroxyoctanoyl-CoA <=> trans-Oct-2-enoyl-CoA + H2O (R04746, EC 4.2.1.17). Catalysed by enoyl-CoA hydratase: QUC20_02135.
19) (S)-3-Hydroxyoctanoyl-CoA <=> 3-Oxooctanoyl-CoA. Reaction R04745. No gene is listed for this step.
20) 3-Oxooctanoyl-CoA <=> Hexanoyl-CoA + Acetyl-CoA. Hexanoyl-CoA + Acetyl-CoA <=> CoA + 3-Oxooctanoyl-CoA (R04747, EC 2.3.1.16). Catalysed by acetyl-CoA acyltransferase: QUC20_06595.
21) Hexanoyl-CoA <=> trans-Hex-2-enoyl-CoA. Hexanoyl-CoA + FAD <=> trans-Hex-2-enoyl-CoA + FADH2 (R04751, EC 1.3.3.6). Catalysed by acyl-CoA oxidase: QUC20_01190.
22) trans-Hex-2-enoyl-CoA <=> (S)-Hydroxyhexanoyl-CoA. (S)-Hydroxyhexanoyl-CoA <=> trans-Hex-2-enoyl-CoA + H2O (R04749, EC 4.2.1.17). Catalysed by enoyl-CoA hydratase: QUC20_02135.
23) (S)-Hydroxyhexanoyl-CoA <=> 3-Oxohexanoyl-CoA. Reaction R04748. No gene is listed for this step.
24) 3-Oxohexanoyl-CoA <=> Butanoyl-CoA + Acetyl-CoA. Acetyl-CoA + Butanoyl-CoA <=> CoA + 3-Oxohexanoyl-CoA (R01177, EC 2.3.1.16, 2.3.1.9). Catalysed by acetyl-CoA C-acetyltransferase: QUC20_07150; acetyl-CoA acyltransferase: QUC20_06595.
25) Butanoyl-CoA <=> Crotonoyl-CoA. Butanoyl-CoA + FAD <=> FADH2 + Crotonoyl-CoA (R01175, EC 1.3.3.6). Catalysed by acyl-CoA oxidase: QUC20_01190.
26) Crotonoyl-CoA <=> (S)-3-Hydroxybutanoyl-CoA. (S)-3-Hydroxybutanoyl-CoA <=> Crotonoyl-CoA + H2O (R03026, EC 4.2.1.17). Catalysed by enoyl-CoA hydratase: QUC20_02135.
27) (S)-3-Hydroxybutanoyl-CoA <=> Acetoacetyl-CoA. Reaction R01975. No gene is listed for this step.
28) Acetoacetyl-CoA <=> Acetyl-CoA. Reaction R00238 (QUC20_07150, QUC20_06595), as in step 1 of module M00095.

Tetrahydrofolate biosynthesis, GTP => THF (module M00126, partly present)
1) GTP <=> Formamidopyrimidine nucleoside triphosphate. GTP + H2O <=> Formamidopyrimidine nucleoside triphosphate (R00428, EC 3.5.4.16). Catalysed by GTP cyclohydrolase IA: folE (QUC20_01395).
2) Formamidopyrimidine nucleoside triphosphate <=> 2,5-Diaminopyrimidine nucleoside triphosphate. Formamidopyrimidine nucleoside triphosphate + H2O <=> 2,5-Diaminopyrimidine nucleoside triphosphate + Formate (R05046, EC 3.5.4.16). Catalysed by GTP cyclohydrolase IA: folE.
3) 2,5-Diaminopyrimidine nucleoside triphosphate <=> 2,5-Diamino-6-(5'-triphosphoryl-3',4'-trihydroxy-2'-oxopentyl)-amino-4-oxopyrimidine (R05048, EC 3.5.4.16). Catalysed by GTP cyclohydrolase IA: folE.
